# De Novo Triacylglycerol Biosynthesis TG(20:0/i-16:0/14:0) (SMP0034189, PW035091)

Organism: Homo sapiens
Category: Metabolite Pathway / Metabolic

## Summary
A triglyceride (TG, triacylglycerol, TAG, or triacylglyceride) is an ester derived from glycerol and three fatty acids. Triglycerides are the main constituents of body fat in humans and other animals, as well as vegetable fat. They are also present in the blood to enable the bidirectional transference of adipose fat and blood glucose from the liver, and are a major component of human skin oils. (Wikipedia) De novo biosynthesis of triglycerides is also known as the phosphatidic acid pathway, and it is mainly associated with the liver and adipose tissue. All membrane-localized enzymes are coloured dark green in the image. First, dihydroxyacetone phosphate (or glycerone phosphate) from glycolysis is used by the cytosolic enzyme glycerol-3-phosphate dehydrogenase [NAD(+)] to synthesize sn-glycerol 3-phosphate. Second, the mitochondrial outer membrane enzyme glycerol-3-phosphate acyltransferase esterifies an acyl-group to the sn-1 position of sn-glycerol 3-phosphate to form 1-acyl-sn-glycerol 3-phosphate (lysophosphatidic acid or LPA). The next three steps are localized to the endoplasmic reticulum membrane. The enzyme 1-acyl-sn-glycerol-3-phosphate acyltransferase converts LPA into phosphatidic acid (1,2-diacyl-sn-glycerol 3-phosphate) by esterifying an acyl-group to the sn-2 position of the glycerol backbone. Next, magnesium-dependent phosphatidate phosphatase catalyzes the conversion of phosphatidic acid into diacylglycerol. Last, the enzyme diacylglycerol O-acyltransferase synthesizes triacylglycerol from diacylglycerol and a fatty acyl-CoA.

## Reactions
1. NADH + Dihydroxyacetone phosphate + Hydrogen Ion => NAD + Glycerol 3-phosphate; enzyme: Glycerol-3-phosphate dehydrogenase [NAD(+)], cytoplasmic (GPD1)
2. Eicosanoyl-CoA + Glycerol 3-phosphate => Coenzyme A + LPA(20:0/0:0); enzyme: Glycerol-3-phosphate acyltransferase 1, mitochondrial (GPAM)
3. LPA(20:0/0:0) + Isohexadecanoyl-CoA => Coenzyme A + PA(20:0/i-16:0); enzyme: 1-acyl-sn-glycerol-3-phosphate acyltransferase alpha (AGPAT1)
4. PA(20:0/i-16:0) + Water => DG(20:0/i-16:0/0:0) + Phosphate; enzyme: Phosphatidate phosphatase LPIN1 (LPIN1)
5. DG(20:0/i-16:0/0:0) + Tetradecanoyl-CoA => Coenzyme A + TG(20:0/i-16:0/14:0); enzyme: Diacylglycerol O-acyltransferase 1 (DGAT1)

## Linked pathways
Glycolysis via Dihydroxyacetone phosphate

## Proteins
Glycerol-3-phosphate acyltransferase 1, mitochondrial (GPAM, Q9HCL2); Glycerol-3-phosphate dehydrogenase [NAD(+)], cytoplasmic (GPD1, P21695); 1-acyl-sn-glycerol-3-phosphate acyltransferase alpha (AGPAT1, Q99943); Diacylglycerol O-acyltransferase 1 (DGAT1, O75907); Phosphatidate phosphatase LPIN1 (LPIN1, Q14693)

## Metabolites
Coenzyme A; DG(20:0/i-16:0/0:0); Dihydroxyacetone phosphate; Eicosanoyl-CoA; Glycerol 3-phosphate; Hydrogen Ion; Isohexadecanoyl-CoA; LPA(20:0/0:0); NAD; NADH; PA(20:0/i-16:0); Phosphate; TG(20:0/i-16:0/14:0); Tetradecanoyl-CoA; Water

## References
PMID 18238778, PMID 21873652, PMID 16214399, PMID 8944226, PMID 24549054, PMID 7772607, PMID 14702039, PMID 17974005